One subsystem of EMBL GEMs Phaeobacter gallaeciensis JL2886, a genome-scale metabolic model of Phaeobacter gallaeciensis JL2886: 9 reactions and 4 genes.
The model file names no subsystems; reactions are grouped by the subsystem or pathway that their identifiers have in BiGG, VMH, KEGG or MetaCyc, so a group may be only a fragment of its pathway.

1. Aldehyde dehydrogenase  propanal  NAD
   H2O + NAD+ + Propanal → 2 H+ + NADH + Propionate (n-C3:0)  (cytosol)
   Genes: WP_065271802.1

2. Aldehyde dehydrogenase  aminoacetaldehyde  NAD
   H2O + NAD+ + Aminoacetaldehyde → Glycine + H+ + NADH  (cytosol)
   Genes: WP_065271802.1

3. Aldehyde dehydrogenase  hexanal  NAD, EC 1.2.1.3, 1.2.1.36, 1.2.1.48
   H2O + NAD+ + Hexanal → 2 H+ + Hexanoate (n-C6:0) + NADH  (cytosol)
   Genes: WP_065271802.1

4. Arabinose reductase, EC 1.1.1.2, 1.1.1.21
   L-Arabinose + H+ + NADPH ⇌ NADP+ + L Arabinitol  (cytosol)
   Genes: WP_065271026.1

5. FORAMD, EC 3.5.1.49
   H2O + Formamide → Formate + Ammonium  (cytosol)
   Genes: WP_065273218.1

6. Glyoxalate carboligase, EC 4.1.1.47
   2 Glyoxylate + H+ → CO2 + 2 Hydroxy 3 oxopropanoate  (cytosol)

7. 2 hydroxy 3 oxopropionate reductase  NAD, EC 1.1.1, 1.1.1.60
   (R)-Glycerate + NAD+ ⇌ H+ + NADH + 2 Hydroxy 3 oxopropanoate  (cytosol)
   Genes: WP_065270232.1

8. Inositol catabolic reactions  lumped
   ATP + 2-Inosose → ADP + Dihydroxyacetone phosphate + 2 H+ + Malonate semialdehyde  (cytosol)

9. Methyl cis aconitase
   2-Methylcitrate ⇌ Methylisocitrate  (cytosol)

Genes: WP_065271802.1, WP_065271026.1, WP_065273218.1, WP_065270232.1

Subsystem: Carbohydrates and related molecules